Streptomycin biosynthesis - Pseudomonas sp. MT-1
KEGG pathway psmt00521
Organism: Pseudomonas sp. MT-1 (Prokaryotes > Bacteria > other Gammaproteobacteria > Pseudomonas)
Genes are placed on KEGG's reference pathway by orthology. The organism may not use every step.
Class: Metabolism > Biosynthesis of other secondary metabolites

Streptomycin is an aminocyclitol-aminoglycoside antibiotic produced by Streptomyces griseus. Streptomycin consists of aminocyclitol (streptidine), 6-deoxyhexose (streptose), and N-methyl-L-glucosamine moieties, which are formed by independent biosynthetic pathways. All of the moieties are derived from D-glucose. The streptidine moiety is synthesized via myo-inositol, which is then oxidized at C-1 and transaminated to give scyllo-inosamine. After phosphorylation, the compound is transamidinated by arginine. The same procedure is repeated at the C-3 position. The streptose moiety is made from D-glucose via a dTDP-glucose pathway. The exact biosynthetic route for the N-methyl-L-glucosamine moiety is unknown, though the biosynthetic gene cluster have been proposed.

dTDP-L-Rha biosynthesis, Glc-1P => dTDP-L-Rha (module M00793, complete in this genome)
1. D-Glucose 1-phosphate => dTDP-glucose. dTTP + D-Glucose 1-phosphate <=> Diphosphate + dTDP-glucose (R02328, EC 2.7.7.24). Catalysed by glucose-1-phosphate thymidylyltransferase: MT1_0488.
2. dTDP-glucose => dTDP-4-oxo-6-deoxy-D-glucose. dTDP-glucose <=> dTDP-4-oxo-6-deoxy-D-glucose + H2O (R06513, EC 4.2.1.46). Catalysed by dTDP-glucose 4,6-dehydratase: MT1_0489.
3. dTDP-4-oxo-6-deoxy-D-glucose <=> dTDP-4-dehydro-beta-L-rhamnose (R06514, EC 5.1.3.13). Catalysed by dTDP-4-dehydrorhamnose 3,5-epimerase: MT1_0487.
4. dTDP-4-dehydro-beta-L-rhamnose => dTDP-L-rhamnose. dTDP-L-rhamnose + NADP+ <=> dTDP-4-dehydro-beta-L-rhamnose + NADPH + H+ (R02777, EC 1.1.1.133). Catalysed by dTDP-4-dehydrorhamnose reductase: MT1_0486, MT1_1314, MT1_4099.

Further reactions
  D-Glucose 1-phosphate <=> D-Glucose 6-phosphate (R08639, EC 5.4.2.2). Catalysed by phosphoglucomutase: MT1_2241; phosphomannomutase / phosphoglucomutase: MT1_4367.
  1D-myo-Inositol 3-phosphate => myo-Inositol. 1D-myo-Inositol 3-phosphate + H2O <=> myo-Inositol + Orthophosphate (R01187, EC 3.1.3.25). Catalysed by myo-inositol-1(or 4)-monophosphatase: MT1_1556, MT1_1641.
  D-Glucose => D-Glucose 6-phosphate. ATP + D-Glucose <=> ADP + D-Glucose 6-phosphate (R00299, EC 2.7.1.2). Catalysed by glucokinase: MT1_2763.

Modules complete in this genome
  dTDP-L-Rha biosynthesis, Glc-1P => dTDP-L-Rha (M00793)
